1263835.4 (emmamglass/PATHGENN): Transport
Organism: Mycoplasmoides pneumoniae MAC
46 reactions.
The model file names no subsystems; reactions are grouped by the subsystem or pathway that their identifiers have in BiGG, VMH, KEGG or MetaCyc, so a group may be only a fragment of its pathway.

1. Oxalate transport via proton symport (rxn12615_c)
   Oxalate [extracellular] + 2 H+ [extracellular] <=> Oxalate [cytosol] + 2 H+ [cytosol]

2. TRANS-RXN-213.ce (rxn27362_c)
   Formate [extracellular] + Oxalate [extracellular] <=> Formate [cytosol] + Oxalate [cytosol]

3. Nicotinamide Transport (rxn10867_c)
   Nicotinamide [extracellular] <=> Nicotinamide [cytosol]

4. Cotransport of L-leucine and H+ (rxn46214_c)
   2 L-Leucine [extracellular] + 2 H+ [extracellular] <=> 2 L-Leucine [cytosol] + 2 H+ [cytosol]

5. deoxycytidine transport via diffusion (extracellular to periplasm) (rxn08317_c)
   Deoxycytidine [extracellular] <=> Deoxycytidine [cytosol]

6. Pantothenate sodium symporter (periplasm) (rxn09165_c)
   PAN [extracellular] + Na+ [extracellular] <=> PAN [cytosol] + Na+ [cytosol]

7. Cotransport of L-cysteine and H+ (rxn47074_c)
   2 L-Cysteine [extracellular] + 2 H+ [extracellular] <=> 2 H+ [cytosol] + 2 L-Cysteine [cytosol]

8. Light_rxn_1 (rxn31584_c)
   2 NADPH [cytosol] + O2 [cytosol] + 14 H+ [cytosol] => 2 H2O [extracellular] + 2 NADP [cytosol] + 12 H+ [extracellular]

9. Trans-Rxnbwi-115362.Ce.Maizeexp.Asn_Asn (rxn05220_c)
   L-Asparagine [extracellular] <=> L-Asparagine [cytosol]

10. Cotransport of L-histidine and H+ (rxn44825_c)
   2 L-Histidine [extracellular] + 2 H+ [extracellular] <=> 2 L-Histidine [cytosol] + 2 H+ [cytosol]

11. magnesium transport in/out via permease (no H+) (rxn05616_c), EC 1.A.35.-.-
   Mg [extracellular] <=> Mg [cytosol]

12. sulfate transport in via proton symport (rxn05651_c), EC 2.A.53.-.-
   Sulfate [extracellular] + H+ [extracellular] <=> Sulfate [cytosol] + H+ [cytosol]

13. cobalt (Co+2) transport via diffusion (extracellular to periplasm) (rxn08241_c)
   Co2+ [extracellular] <=> Co2+ [cytosol]

14. L-Valine Transport In Via Sodium Symport (rxn05242_c)
   L-Valine [extracellular] + Na+ [extracellular] <=> L-Valine [cytosol] + Na+ [cytosol]

15. L-tyrosine transport via diffusion (extracellular to periplasm) (rxn09339_c)
   L-Tyrosine [extracellular] <=> L-Tyrosine [cytosol]

16. TRANS-RXN0-240.cp (rxn29122_c)
   BIOT [extracellular] <=> BIOT [cytosol]

17. Nonpolar-Amino-Acid-Transporting Atpase (rxn18585_c), EC 3.6.3.22
   L-Tryptophan [extracellular] + H2O [extracellular] + ATP [cytosol] => ADP [cytosol] + Phosphate [cytosol] + L-Tryptophan [cytosol] + H+ [cytosol]

18. calcium / sodium antiporter (1:1) (rxn08188_c)
   Ca2+ [extracellular] + Na+ [extracellular] <=> Ca2+ [cytosol] + Na+ [cytosol]

19. Vitamin B6 Transport (Plasma Membrane) (rxn13097_c)
   Pyridoxol [extracellular] <=> Pyridoxol [cytosol]

20. Folate Transport (Plasma Membrane) (rxn29888_c)
   Folate [extracellular] <=> Folate [cytosol]

21. Thiamine transport via diffusion (extracellular to periplasm) (rxn09300_c)
   Thiamin [extracellular] <=> Thiamin [cytosol]

22. Dicarboxylate/tricarboxylate carrier (akg:icit) (rxn34483_c)
   2-Oxoglutarate [extracellular] + Isocitrate [extracellular] <=> 2-Oxoglutarate [cytosol] + Isocitrate [cytosol]

23. TRANS-RXN-227.cm (rxn29082_c)
   Citrulline [extracellular] <=> Citrulline [cytosol]

24. deoxyadenosine transport via diffusion (extracellular to periplasm) (rxn08293_c)
   Deoxyadenosine [extracellular] <=> Deoxyadenosine [cytosol]

25. Na+/Proline-L Symporter (rxn05221_c)
   L-Proline [extracellular] + Na+ [extracellular] <=> L-Proline [cytosol] + Na+ [cytosol]

26. Cotransport of L-methionine and H+ (rxn47471_c)
   2 L-Methionine [extracellular] + 2 H+ [extracellular] <=> 2 L-Methionine [cytosol] + 2 H+ [cytosol]

27. Nonpolar-Amino-Acid-Transporting Atpase (rxn05165_c), EC 3.6.3.22
   L-Proline [extracellular] + H2O [extracellular] + ATP [cytosol] => ADP [cytosol] + Phosphate [cytosol] + H+ [cytosol] + L-Proline [cytosol]

28. manganese transport in via permease (no H+) (rxn08947_c)
   Mn2+ [extracellular] <=> Mn2+ [cytosol]

29. Cotransport of L-phenylalanine and H+ (rxn40745_c)
   2 L-Phenylalanine [extracellular] + 2 H+ [extracellular] <=> 2 L-Phenylalanine [cytosol] + 2 H+ [cytosol]

30. nitrate transport in via proton symport (rxn05627_c)
   H+ [extracellular] + Nitrate [extracellular] <=> H+ [cytosol] + Nitrate [cytosol]

31. L-threonine  via sodium symport (periplasm) (rxn09306_c)
   L-Threonine [extracellular] + Na+ [extracellular] <=> L-Threonine [cytosol] + Na+ [cytosol]

32. Uracil Permease (rxn05197_c), EC 2.A.40.-.-
   Uracil [extracellular] + H+ [extracellular] <=> H+ [cytosol] + Uracil [cytosol]

33. D-fructose transport via PEP:Pyr PTS (rxn05560_c)
   D-Fructose [extracellular] + Phosphoenolpyruvate [cytosol] => Pyruvate [cytosol] + D-fructose-1-phosphate [cytosol]

34. Phosphate Transport In/Out Via Three Na+ Symporter (rxn05313_c), EC 2.A.58.-.-
   Phosphate [extracellular] + 3 Na+ [extracellular] <=> Phosphate [cytosol] + 3 Na+ [cytosol]

35. rxn46442_c, EC 7.2.4.d
   H+ [extracellular] + Malonate [extracellular] + Na+ [extracellular] <=> CO2 [cytosol] + Acetate [cytosol] + Na+ [cytosol]

36. Cotransport of L-alanine and H+ (rxn47859_c)
   2 L-Alanine [extracellular] + 2 H+ [extracellular] <=> 2 L-Alanine [cytosol] + 2 H+ [cytosol]

37. Chloride/Proton Antiport (rxn08233_c)
   2 Cl- [extracellular] + H+ [extracellular] <=> H+ [cytosol] + 2 Cl- [cytosol]

38. Light_rxn_2 (rxn31585_c)
   3 ADP [cytosol] + 3 Phosphate [extracellular] + 14 H+ [extracellular] <=> 3 H2O [cytosol] + 3 ATP [cytosol] + 11 H+ [cytosol]

39. Riboflavin permease (rxn05224_c)
   Riboflavin [extracellular] <=> Riboflavin [cytosol]

40. aspartate-glutamate peroxisomal shuttle (rxn09865_c)
   L-Glutamate [extracellular] + L-Aspartate [extracellular] <=> L-Glutamate [cytosol] + L-Aspartate [cytosol]

41. sodium independent glutamine/arginine exchange (rxn27379_c)
   L-Arginine [extracellular] + L-Glutamine [extracellular] <=> L-Arginine [cytosol] + L-Glutamine [cytosol]

42. D-Glucose Transport Via Pep:Pyr Pts (rxn05226_c)
   D-Glucose [extracellular] + Phosphoenolpyruvate [cytosol] => Pyruvate [cytosol] + D-glucose-6-phosphate [cytosol]

43. Trans-Rxnbwi-115637.Ce.Maizeexp.Ile_Ile (rxn05244_c)
   H+ [extracellular] + L-Isoleucine [extracellular] <=> H+ [cytosol] + L-Isoleucine [cytosol]

44. Cotransport of L-glycine and H+ (rxn42058_c)
   2 Glycine [extracellular] + 2 H+ [extracellular] <=> 2 Glycine [cytosol] + 2 H+ [cytosol]

45. L-Lysine Transport Out Via Proton Antiport Reversible (rxn05305_c)
   L-Lysine [extracellular] + H+ [extracellular] <=> L-Lysine [cytosol] + H+ [cytosol]

46. Cotransport of L-serine and H+ (rxn42988_c)
   2 L-Serine [extracellular] + 2 H+ [extracellular] <=> 2 L-Serine [cytosol] + 2 H+ [cytosol]